KBase model GCF_000214215.1: Lipopolysaccharide Biosynthesis / Recycling
Organism: Marinomonas posidonica IVIA-Po-181
10 reactions.
The model file names no subsystems; reactions are grouped by the subsystem or pathway that their identifiers have in BiGG, VMH, KEGG or MetaCyc, so a group may be only a fragment of its pathway.

1. LPS heptose kinase I (LPS core synthesis)
   ATP + heptosyl-heptosyl-kdo2-lipidA -> ADP + 4 H+ + phospho-heptosyl-heptosyl-kdo2-lipidA  (cytosol)

2. heptosyltransferase III (LPS core synthesis)
   ADP-L-glycero-D-manno-heptose + phospho-heptosyl-heptosyl-kdo2-lipidA -> ADP + heptosyl-phospho-heptosyl-heptosyl-kdo2-lipidA  (cytosol)

3. LPS heptose kinase II (LPS core synthesis)
   ATP + heptosyl-phospho-heptosyl-heptosyl-kdo2-lipidA -> ADP + H+ + phospho-heptosyl-phospho-heptosyl-heptosyl-kdo2-lipidA  (cytosol)

4. 3-deoxy-D-manno-octulosonic acid transferase III (LPS core biosynthesis)
   CMP-KDO + phospho-heptosyl-phospho-heptosyl-heptosyl-kdo2-lipidA -> CMP + H+ + kdo-phospho-heptosyl-phospho-heptosyl-heptosyl-kdo2-lipidA  (cytosol)

5. rhamnosyltransferase I (LPS core biosynthesis)
   4 H+ + dTDP-rhamnose + kdo-phospho-heptosyl-phospho-heptosyl-heptosyl-kdo2-lipidA -> dTDP + inner core oligosaccharide lipid A  (cytosol)

6. glucosyltransferase I (LPS core synthesis)
   UDP-glucose + inner core oligosaccharide lipid A -> UDP + 4 H+ + glucosyl-inner core oligosaccharide lipid A  (cytosol)

7. galactosyltransferase I (LPS core synthesis)
   UDP-glucose + glucosyl-inner core oligosaccharide lipid A -> UDP + galactosyl-glucosyl-inner core oligosaccharide lipid A  (cytosol)

8. glucosyltransferase II (LPS core synthesis)
   UDP-glucose + galactosyl-glucosyl-inner core oligosaccharide lipid A -> UDP + glucosyl-galactosyl-glucosyl-inner core oligosaccharide lipid A  (cytosol)

9. glucosyltransferase III (LPS core synthesis)
   UDP-glucose + glucosyl-galactosyl-glucosyl-inner core oligosaccharide lipid A -> UDP + glucosyl-glucosyl-galactosyl-glucosyl-inner core oligosaccharide lipid A  (cytosol)

10. heptosyltransferase IV (LPS core synthesis)
   ADP-L-glycero-D-manno-heptose + glucosyl-glucosyl-galactosyl-glucosyl-inner core oligosaccharide lipid A -> ADP + core oligosaccharide lipid A  (cytosol)